fatty acid beta-oxidation II (peroxisome) in an organism or community that the file does not name
Subsystem of 1496.2545.PATRIC.KEGGprot.bhi (csbl/cdifficile_diet_interactions), a genome-scale metabolic model of an organism or community that the file does not name. It holds 3 reactions and 6 genes.
The model file names no subsystems; reactions are grouped by the subsystem or pathway that their identifiers have in BiGG, VMH, KEGG or MetaCyc, so a group may be only a fragment of its pathway.
Identifiers like nth:Nther_1881 are KEGG genes, often of other species, which seem to stand in for this genome's matching genes.

reaction | equation | compartment | EC | gene rule | PMID
rxn35693_c: Acyl-Coa Oxidase | Hexanoyl-CoA + O2 → (2E)-Hexenoyl-CoA + H2O2 | cytosol | 1.3.3.6 | nth:Nther_1881 or cdc:CD196_0931 or psyt:DSAG12_01122 or ctc:CTC_01387 or acac:EYQ97_00785 or fnu:FN1424 | -
rxn35692_c: Acyl-Coa Oxidase | Myristoyl-CoA + O2 → (2E)-Tetradecenoyl-CoA + H2O2 | cytosol | 1.3.3.6 | psyt:DSAG12_01122 | -
rxn35691_c: Acyl-Coa Oxidase | O2 + Palmitoyl-CoA → (2E)-Hexadecenoyl-CoA + H2O2 | cytosol | 1.3.3.6 | psyt:DSAG12_01122 | -

Genes: nth:Nther_1881, cdc:CD196_0931, psyt:DSAG12_01122, ctc:CTC_01387, acac:EYQ97_00785, fnu:FN1424